Primary bile acid biosynthesis in Listeria monocytogenes serotype 4b str. 81-0592
Subsystem of 1196160.3 (emmamglass/PATHGENN), a genome-scale metabolic model of Listeria monocytogenes serotype 4b str. 81-0592. It holds 4 reactions and 1 gene.
The model file names no subsystems; reactions are grouped by the subsystem or pathway that their identifiers have in BiGG, VMH, KEGG or MetaCyc, so a group may be only a fragment of its pathway.
Gene identifiers with a prefix, such as lmog:BN389_20960, appear to be sequence matches in KEGG and can belong to other species.

1. Glycochenodeoxycholate amidohydrolase (rxn02795_c), EC 3.5.1.24
   Glycochenodeoxycholate + H2O ⇌ Glycine + Chenodiol  (cytosol)
   Genes: lmog:BN389_20960

2. Glycocholate amidohydrolase (rxn04068_c), EC 3.5.1.24
   Glycocholate + H2O ⇌ Cholate + Glycine  (cytosol)
   Genes: lmog:BN389_20960

3. Taurocholate amidohydrolase (rxn02015_c), EC 3.5.1.24
   Taurocholate + H2O ⇌ Taurine + Cholate  (cytosol)
   Genes: lmog:BN389_20960

4. chenodeoxycholoyltaurine amidohydrolase (rxn02796_c), EC 3.5.1.24, 3.5.1.74
   Taurochenodeoxycholate + H2O ⇌ Taurine + Chenodiol  (cytosol)
   Genes: lmog:BN389_20960